One subsystem of Geobacter sulfurreducens KN400 (jmcamza/biotech-strains-gems), a genome-scale metabolic model of Geobacter sulfurreducens KN400: 20 reactions and 33 genes.
The model file names no subsystems; reactions are grouped by the subsystem or pathway that their identifiers have in BiGG, VMH, KEGG or MetaCyc, so a group may be only a fragment of its pathway.

1. 3-deoxy-D-arabino-heptulosonate 7-phosphate synthetase, EC 2.5.1.54
   D-Erythrose 4-phosphate + H2O + Phosphoenolpyruvate -> 2-Dehydro-3-deoxy-D-arabino-heptonate 7-phosphate + Phosphate  (cytosol)
   Genes: WP_010942473.1 or WP_010942928.1 or WP_010943946.1 or WP_014552104.1

2. 3-dehydroquinate synthase, EC 4.2.3.4
   2-Dehydro-3-deoxy-D-arabino-heptonate 7-phosphate -> 3-Dehydroquinate + Phosphate  (cytosol)
   Genes: WP_010942668.1

3. 3-dehydroquinate dehydratase, irreversible, EC 4.2.1.10
   3-Dehydroquinate -> 3-Dehydroshikimate + H2O  (cytosol)
   Genes: WP_010942665.1

4. Shikimate dehydrogenase, EC 1.1.1.282
   3-Dehydroshikimate + H+ + NADPH <-> NADP+ + Shikimate  (cytosol)
   Genes: WP_010942136.1

5. Shikimate kinase, EC 2.7.1.71
   ATP + Shikimate -> ADP + H+ + Shikimate 5-phosphate  (cytosol)
   Genes: WP_010942669.1

6. 3-phosphoshikimate 1-carboxyvinyltransferase, EC 2.5.1.19
   Phosphoenolpyruvate + Shikimate 5-phosphate <-> 5-O-(1-Carboxyvinyl)-3-phosphoshikimate + Phosphate  (cytosol)
   Genes: WP_010943243.1

7. Chorismate synthase, EC 4.2.3.5
   5-O-(1-Carboxyvinyl)-3-phosphoshikimate -> Chorismate + Phosphate  (cytosol)
   Genes: WP_014551739.1

8. Anthranilate synthase, EC 4.1.3.27
   Chorismate + L-Glutamine -> Anthranilate + L-Glutamate + H+ + Pyruvate  (cytosol)
   Genes: WP_010943018.1 and WP_010943019.1

9. Anthranilate phosphoribosyltransferase, EC 2.4.2.18
   Anthranilate + 5-Phospho-alpha-D-ribose 1-diphosphate -> Diphosphate + N-(5-Phospho-D-ribosyl)anthranilate  (cytosol)
   Genes: WP_010943017.1

10. Phosphoribosylanthranilate isomerase (irreversible), EC 5.3.1.24
   N-(5-Phospho-D-ribosyl)anthranilate -> 1-(2-Carboxyphenylamino)-1-deoxy-D-ribulose 5-phosphate  (cytosol)
   Genes: WP_010943014.1

11. Indole-3-glycerol-phosphate synthase, EC 4.1.1.48
   1-(2-Carboxyphenylamino)-1-deoxy-D-ribulose 5-phosphate + H+ -> C'-(3-Indolyl)-glycerol 3-phosphate + CO2 + H2O  (cytosol)
   Genes: WP_010943016.1

12. Tryptophan synthase (indoleglycerol phosphate), EC 4.2.1.20
   C'-(3-Indolyl)-glycerol 3-phosphate + L-Serine -> Glyceraldehyde 3-phosphate + H2O + L-Tryptophan  (cytosol)
   Genes: (WP_010943006.1 and WP_010943010.1) or (WP_010943006.1 and WP_010943015.1)

13. Phenylalanine transaminase, EC 2.6.1.9
   2-Oxoglutarate + L-Phenylalanine <-> L-Glutamate + Phenylpyruvate  (cytosol)
   Genes: WP_010940761.1 or WP_010940793.1 or WP_010941722.1 or WP_010941898.1

14. Tyrosine transaminase, EC 2.6.1.1, 2.6.1.5, 2.6.1.57
   2-Oxoglutarate + L-Tyrosine <-> 3-(4-Hydroxyphenyl)pyruvate + L-Glutamate  (cytosol)
   Genes: WP_010940761.1 or WP_010940793.1 or WP_010941722.1 or WP_010941898.1

15. Indolepyruvate ferredoxin oxidoreductase (hydroxyphenylpyvurate)
   3-(4-Hydroxyphenyl)pyruvate + CoA + Ferredoxin (oxidized form 4:2) <-> CO2 + H+ + 4 Hydroxyphenylacetyl CoA C29H42N7O18P3S + Ferredoxin (reduced form 4:2)  (cytosol)
   Genes: (WP_010942383.1 and WP_010942384.1) or (WP_010942695.1 and WP_010942696.1) or (WP_010942505.1 and WP_010942507.1 and WP_014551690.1 and WP_014551691.1)

16. Indolepyruvate ferredoxin oxidoreductase (phenylpyvurate)
   CoA + Phenylpyruvate + Ferredoxin (oxidized form 4:2) <-> CO2 + H+ + Phenylacetyl-CoA + Ferredoxin (reduced form 4:2)  (cytosol)
   Genes: (WP_010942383.1 and WP_010942384.1) or (WP_010942695.1 and WP_010942696.1) or (WP_010942505.1 and WP_010942507.1 and WP_014551690.1 and WP_014551691.1)

17. Indolepyruvate ferredoxin oxidoreductase
   CoA + Indolepyruvate + Ferredoxin (oxidized form 4:2) <-> CO2 + H+ + Ferredoxin (reduced form 4:2) + S-2-(indol-3-yl)acetyl-CoA  (cytosol)
   Genes: (WP_010942383.1 and WP_010942384.1) or (WP_010942695.1 and WP_010942696.1) or (WP_010942505.1 and WP_010942507.1 and WP_014551690.1 and WP_014551691.1)

18. Chorismate mutase, EC 5.4.99.5
   Chorismate -> Prephenate  (cytosol)
   Genes: WP_010943245.1 or WP_014551663.1

19. Prephenate dehydrogenase, EC 1.3.1.12
   NAD+ + Prephenate -> 3-(4-Hydroxyphenyl)pyruvate + CO2 + NADH  (cytosol)
   Genes: WP_010943244.1

20. Prephenate dehydratase, EC 4.2.1.91
   H+ + Prephenate -> CO2 + H2O + Phenylpyruvate  (cytosol)
   Genes: WP_010943245.1 or WP_014551663.1

Subsystem: Tyrosine, Tryptophan, and Phenylalanine Metabolism